Starch and sucrose metabolism - Helicobacter pylori ELS37
KEGG pathway hpe00500
Organism: Helicobacter pylori ELS37 (Prokaryotes > Bacteria > Campylobacterota > Helicobacter)
Genes are placed on KEGG's reference pathway by orthology. The organism may not use every step.
Class: Metabolism > Carbohydrate metabolism

## Reactions
* D-Glucose 1-phosphate => UDP-glucose. UTP + D-Glucose 1-phosphate <=> Diphosphate + UDP-glucose (R00289, EC 2.7.7.9). Catalysed by UTP--glucose-1-phosphate uridylyltransferase: HPELS_03305.
* D-Glucose 1-phosphate <=> D-Glucose 6-phosphate (R08639, EC 5.4.2.2). Catalysed by phosphomannomutase / phosphoglucomutase: HPELS_06625.
* D-Glucose => D-Glucose 6-phosphate. ATP + D-Glucose <=> ADP + D-Glucose 6-phosphate (R00299, EC 2.7.1.2). Catalysed by glucokinase: glk (HPELS_01165).
* D-Glucose 6-phosphate <=> D-Fructose 6-phosphate (R00771, EC 5.3.1.9). Catalysed by glucose-6-phosphate isomerase: pgi (HPELS_06045).
